AGORA2 Enterococcus faecalis B15725: Butanoate metabolism
Organism: Enterococcus faecalis B15725
3 reactions and 2 genes.

- (S)-2-Acetolactate + H+ -> (R)-Acetoin + CO2 in the cytosol. acetolactate decarboxylase (EC 4.1.1.5), encoded by Q93_RS12315.
- (R)-Acetoin + CoA + NAD+ <-> Acetaldehyde + Acetyl-CoA + H+ + NADH in the cytosol. acetoin dehydrogenase complex (EC 2.3.1.190), no gene assigned.
- ATP + Butyrate <-> ADP + Butanoyl phosphate in the cytosol. Butyrate kinase, reversible (EC 2.7.2.7), encoded by Q93_RS14515.